Cardiolipin Biosynthesis CL(10:0/15:0/a-17:0/i-22:0) (SMP0177997, PW179689)

Organism: Homo sapiens
Category: Metabolite Pathway / Metabolic

Description:
Cardiolipin (CL) is an important component of the inner mitochondrial membrane where it constitutes about 20% of the total lipid composition. It is essential for the optimal function of numerous enzymes that are involved in mitochondrial energy metabolism (Wikipedia). Cardiolipin biosynthesis occurs mainly in the mitochondria, but there also exists an alternative synthesis route for CDP-diacylglycerol that takes place in the endoplasmic reticulum. This second route may supplement this pathway. All membrane-localized enzymes are coloured dark green in the image. First, dihydroxyacetone phosphate (or glycerone phosphate) from glycolysis is used by the cytosolic enzyme glycerol-3-phosphate dehydrogenase [NAD(+)] to synthesize sn-glycerol 3-phosphate. Second, the mitochondrial outer membrane enzyme glycerol-3-phosphate acyltransferase esterifies an acyl-group to the sn-1 position of sn-glycerol 3-phosphate to form 1-acyl-sn-glycerol 3-phosphate (lysophosphatidic acid or LPA). Third, the enzyme 1-acyl-sn-glycerol-3-phosphate acyltransferase converts LPA into phosphatidic acid (PA or 1,2-diacyl-sn-glycerol 3-phosphate) by esterifying an acyl-group to the sn-2 position of the glycerol backbone. PA is then transferred to the inner mitochondrial membrane to continue cardiolipin synthesis. Fourth, magnesium-dependent phosphatidate cytidylyltransferase catalyzes the conversion of PA into CDP-diacylglycerol. Fifth, CDP-diacylglycerol--glycerol-3-phosphate 3-phosphatidyltransferase synthesizes phosphatidylglycerophosphate (PGP). Sixth, phosphatidylglycerophosphatase and protein-tyrosine phosphatase dephosphorylates PGP to form phosphatidylglycerol (PG). Last, cardiolipin synthase catalyzes the synthesis of cardiolipin by transferring a phosphatidyl group from a second CDP-diacylglycerol to PG. It requires a divalent metal cation cofactor.

Proteins:
Glycerol-3-phosphate dehydrogenase [NAD(+)], cytoplasmic (GPD1, P21695); 1-Acyl-sn-glycerol-3-phosphate acyltransferase epsilon (AGPAT5, Q9NUQ2); Phosphatidate cytidylyltransferase 2 (CDS2, O95674); CDP-diacylglycerol--glycerol-3-phosphate 3-phosphatidyltransferase, mitochondrial (PGS1, Q32NB8); Phosphatidylglycerophosphatase and protein-tyrosine phosphatase 1 (PTPMT1, Q8WUK0); Cardiolipin synthase (CRLS1, Q9UJA2); Glycerol-3-phosphate acyltransferase

Genes in the diagram:
GPAM

Metabolites:
CDP-DG(10:0/15:0); CDP-DG(a-17:0/i-22:0); Coenzyme A; Cytidine monophosphate; Cytidine triphosphate; Decanoyl-CoA; Dihydroxyacetone phosphate; Glycerol 3-phosphate; Hydrogen Ion; LysoPA(10:0/0:0); NAD; NADH; PA(10:0/15:0); Pentadecanoyl-CoA; PG(16:0/16:0); PGP(10:0/15:0); Phosphate; Pyrophosphate; Water

Reactions among these elements:
1. Dihydroxyacetone phosphate + NADH => Glycerol 3-phosphate + NAD; catalyst: Glycerol-3-phosphate dehydrogenase [NAD(+)], cytoplasmic (GPD1)
2. Decanoyl-CoA + Glycerol 3-phosphate => Coenzyme A + LysoPA(10:0/0:0); catalyst: Glycerol-3-phosphate acyltransferase (GPAM), glycerol-3-phosphate acyltransferase
3. LysoPA(10:0/0:0) + Pentadecanoyl-CoA => Coenzyme A + PA(10:0/15:0); catalyst: 1-Acyl-sn-glycerol-3-phosphate acyltransferase epsilon

References:
PMID 16678169, PMID 21173190, PMID 22409430, PMID 16460752, PMID 24549054, PMID 7772607, PMID 14702039, PMID 17974005